Cecum.out.p_ctg.gfa.seq.fa.len.linear.fa.bin.510 (ParkinsonLab/ChickenGIT_modeling): UDP-alpha-D-glucose biosynthesis I
Organism: an organism or community that the file does not name
5 reactions and 1 gene.

reaction | equation | compartment | EC | gene rule | PMID
rxn00704_c0: alpha-D-Glucose 1-phosphate 1,6-phosphomutase | Glucose-1-phosphate ⇌ D-glucose-6-phosphate | cytosol | 5.4.2.2, 2.7.5.1 | sequence_1_1176593_1178155 | -
rxn00778_c0: D-Ribose 1,5-phosphomutase | Ribose 1-phosphate ⇌ ribose-5-phosphate | cytosol | 5.4.2.2, 2.7.5.1 | sequence_1_1176593_1178155 | -
rxn02379_c0: alpha-D-Hexose 1-phosphate 1,6-phosphomutase | alpha-D-Hexose 1-phosphate ⇌ alpha-D-Hexose 6-phosphate | cytosol | 5.4.2.2, 2.7.5.1 | sequence_1_1176593_1178155 | -
rxn12204_c0: alpha-D-glucose 1,6-phosphomutase | Glucose-1-phosphate ⇌ beta-D-Glucose 6-phosphate | cytosol | 5.4.2.2, 2.7.5.1 | sequence_1_1176593_1178155 | -
rxn15115_c0: D-Ribose 1,5-phosphomutase | Ribose 1-phosphate ⇌ alpha-D-Ribose 5-phosphate | cytosol | 5.4.2.2, 2.7.5.1 | sequence_1_1176593_1178155 | -